One subsystem of SRR22360846_bin.1 (ParkinsonLab/Chicken_microbiome), a genome-scale metabolic model of an organism or community that the file does not name: 6 reactions and 1 gene.

1. 4-hydroxybenzaldehyde:NAD+ oxidoreductase, EC 1.2.1.28
   H2O + NAD + p-Hydroxybenzaldehyde <=> 2 H+ + NADH + 4-Hydroxybenzoate  (cytosol)

2. Benzaldehyde:NAD+ oxidoreductase, EC 1.2.1.29
   H2O + NAD + Benzaldehyde <=> 2 H+ + NADH + Benzoate  (cytosol)
   Genes: k141_73194_12475_11051

3. p-Methylbenzaldehyde:NADP+ oxidoreductase, EC 1.2.1.28
   H2O + NADP + p-Tolualdehyde <=> 2 H+ + NADPH + Toluate  (cytosol)

4. rxn03934, EC 1.2.1.28
   H2O + NADP + o-Tolualdehyde <=> 2 H+ + NADPH + o-Toluate  (cytosol)

5. rxn03935, EC 1.2.1.28
   H2O + NADP + m-Tolualdehyde <=> 2 H+ + NADPH + m-toluate  (cytosol)

6. 3-hydroxybenzaldehyde:NAD+ oxidoreductase, EC 1.2.1.28
   H2O + NAD + 3-Hydroxybenzaldehyde <=> 2 H+ + NADH + 3-Hydroxybenzoate  (cytosol)

Subsystem: D-phenylglycine degradation